Escherichia_27 (cgj-tang/MAMBO_MCMC_run): Glycine, serine and threonine metabolism
Organism: an organism or community that the file does not name
21 reactions and 28 genes.
The model file names no subsystems; reactions are grouped by the subsystem or pathway that their identifiers have in BiGG, VMH, KEGG or MetaCyc, so a group may be only a fragment of its pathway.

1. L-Homoserine:NADP+ oxidoreductase, EC 1.1.1.3
   NADP + L-Homoserine ⇌ NADPH + H+ + L-Aspartate4-semialdehyde  (cytosol_0)
   Genes: (kb|g.3210.peg.3795) or (kb|g.3210.peg.1935)

2. L-Homoserine:NAD+ oxidoreductase, EC 1.1.1.3
   NAD + L-Homoserine ⇌ NADH + H+ + L-Aspartate4-semialdehyde  (cytosol_0)
   Genes: (kb|g.3210.peg.3795) or (kb|g.3210.peg.1935)

3. Aminoacetone:oxygen oxidoreductase(deaminating)(flavin-containing), EC 1.4.3.21, 1.4.3.4
   H2O + O2 + Aminoacetone → NH3 + H2O2 + 2-Oxopropanal  (cytosol_0)
   Genes: kb|g.3210.peg.1358

4. D-serine ammonia-lyase, EC 4.3.1.18
   D-Serine → NH3 + Pyruvate  (cytosol_0)
   Genes: kb|g.3210.peg.4299

5. 3-Phosphoserine:2-oxoglutarate aminotransferase, EC 2.6.1.52
   2-Oxoglutarate + phosphoserine ⇌ L-Glutamate + 3-Phosphonooxypyruvate  (cytosol_0)
   Genes: kb|g.3210.peg.914

6. 3-Phospho-D-glycerate:NAD+ 2-oxidoreductase, EC 1.1.1.95
   NAD + 3-Phosphoglycerate ⇌ NADH + H+ + 3-Phosphonooxypyruvate  (cytosol_0)
   Genes: kb|g.3210.peg.3431

7. ATP:L-homoserine O-phosphotransferase, EC 2.7.1.39
   ATP + L-Homoserine ⇌ ADP + O-Phospho-L-homoserine  (cytosol_0)
   Genes: kb|g.3210.peg.1029

8. O-Phospho-L-homoserine phospho-lyase (adding water), EC 4.2.3.1, 4.2.99.2
   H2O + O-Phospho-L-homoserine → Phosphate + H+ + L-Threonine  (cytosol_0)
   Genes: kb|g.3210.peg.1187

9. L-Threonine acetaldehyde-lyase, EC 4.1.2.5
   L-Threonine ⇌ Glycine + Acetaldehyde  (cytosol_0)
   Genes: kb|g.3210.peg.335

10. glycine:lipoylprotein oxidoreductase (decarboxylating and, EC 1.4.4.2
   Glycine + H+ + Lipoylprotein → CO2 + S-Aminomethyldihydrolipoylprotein  (cytosol_0)
   Genes: kb|g.3210.peg.3589

11. S-aminomethyldihydrolipoylprotein:(6S)-tetrahydrofolate, EC 2.1.2.10
   Tetrahydrofolate + S-Aminomethyldihydrolipoylprotein → NH3 + 5-10-Methylenetetrahydrofolate + Dihydrolipolprotein  (cytosol_0)
   Genes: (kb|g.3210.peg.3487) and (kb|g.3210.peg.3730)

12. 5,10-Methylenetetrahydrofolate:glycine hydroxymethyltransferase, EC 2.1.2.1
   H2O + Glycine + 5-10-Methylenetetrahydrofolate ⇌ L-Serine + Tetrahydrofolate  (cytosol_0)
   Genes: kb|g.3210.peg.1827

13. L-serine ammonia-lyase, EC 4.2.1.13, 4.3.1.17, 4.3.1.19
   L-Serine → NH3 + Pyruvate  (cytosol_0)
   Genes: ((kb|g.3210.peg.1843) or (kb|g.3210.peg.1738)) or ((kb|g.3210.peg.3389) or (kb|g.3210.peg.3948) or (kb|g.3210.peg.2226))

14. dihydrolipoylprotein:NAD+ oxidoreductase, EC 1.8.1.4
   NAD + Dihydrolipolprotein ⇌ NADH + H+ + Lipoylprotein  (cytosol_0)
   Genes: (kb|g.3210.peg.3718) or ((kb|g.3210.peg.3487) and unknown genes or ((kb|g.3210.peg.3487) and (kb|g.3210.peg.3589))

15. L-threonine ammonia-lyase, EC 4.3.1.19
   L-Threonine → NH3 + 2-Oxobutyrate  (cytosol_0)
   Genes: (kb|g.3210.peg.3115) or ((kb|g.3210.peg.1843) or (kb|g.3210.peg.1738)) or (kb|g.3210.peg.1945)

16. L-Threonine:NAD+ oxidoreductase, EC 1.1.1.103
   NAD + L-Threonine ⇌ NADH + H+ + L-2-Amino-acetoacetate  (cytosol_0)
   Genes: kb|g.3210.peg.2137

17. ATP:L-aspartate 4-phosphotransferase, EC 2.7.2.4
   ATP + L-Aspartate + H+ ⇌ ADP + 4-Phospho-L-aspartate  (cytosol_0)
   Genes: (kb|g.3210.peg.3795) or (kb|g.3210.peg.1935) or (kb|g.3210.peg.1807)

18. L-Aspartate-4-semialdehyde:NADP+ oxidoreductase (phosphorylating), EC 1.2.1.11
   NADPH + 4-Phospho-L-aspartate → NADP + Phosphate + L-Aspartate4-semialdehyde  (cytosol_0)
   Genes: (kb|g.3210.peg.4261) or (kb|g.3210.peg.2911)

19. ATP:(R)-glycerate 3-phosphotransferase, EC 2.7.1.31
   ATP + Glycerate ⇌ ADP + 3-Phosphoglycerate  (cytosol_0)
   Genes: kb|g.3210.peg.642

20. L-O-Phosphoserine phosphohydrolase, EC 3.1.3.3
   H2O + phosphoserine → Phosphate + L-Serine + H+  (cytosol_0)
   Genes: kb|g.3210.peg.2828

21. choline dehydrogenase, EC 1.1.1.1
   NAD + Choline ⇌ NADH + H+ + Betaine aldehyde  (cytosol_0)
   Genes: kb|g.3210.peg.555